One subsystem of Lactobacillus fermentum strain FTDC 8312 (Tjmoutinho/Lactobacillus), a genome-scale metabolic model of Limosilactobacillus fermentum: 15 reactions and 15 genes.
The model file names no subsystems; reactions are grouped by the subsystem or pathway that their identifiers have in BiGG, VMH, KEGG or MetaCyc, so a group may be only a fragment of its pathway.

reaction | equation | compartment | EC | gene rule | PMID
Methylthioadenosine methylthioribohydrolase | H2O + 5-Methylthioadenosine ⇌ Adenine + 5-Methylthio-D-ribose | cytosol | 3.2.2.16, 3.2.2.9 | 1613_._133_._peg_._655 and 1613_._133_._peg_._655 | -
S-Adenosyl-L-homocysteine homocysteinylribohydrolase | H2O + S-Adenosyl-homocysteine ⇌ Adenine + S-Ribosylhomocysteine | cytosol | 3.2.2.9 | 1613_._133_._peg_._655 and 1613_._133_._peg_._655 | -
Acetyl-CoA:L-homoserine O-acetyltransferase | Acetyl-CoA + L-Homoserine → CoA + O-Acetyl-L-homoserine | cytosol | 2.3.1.31 | 1613_._133_._peg_._883 | -
O-acetyl-L-homoserine acetate-lyase (L-homocysteine forming) | H2S2O3 + O-Acetyl-L-homoserine + trdrd → Acetate + H+ + Sulfite + Homocysteine + trdox | cytosol | - | 1613_._133_._peg_._996 | -
O-Acetyl-L-homoserine succinate-lyase (adding cysteine) | L-Cysteine + O-Acetyl-L-homoserine ⇌ Acetate + H+ + Cystathionine | cytosol | 2.5.1.48 | 1613_._133_._peg_._996 | -
S-Adenosyl-L-methionine:L-homocysteine S-methyltransferase | S-Adenosyl-L-methionine + Homocysteine ⇌ S-Adenosyl-homocysteine + L-Methionine + H+ | cytosol | 2.1.1.10 | 1613_._133_._peg_._1014 | -
ATP:L-methionine S-adenosyltransferase | H2O + ATP + L-Methionine → Phosphate + PPi + S-Adenosyl-L-methionine + H+ | cytosol | 2.5.1.6 | 1613_._133_._peg_._1684 | -
2-keto-4-methylthiobutyrate transamination | L-Glutamate + 4-methylthio 2-oxobutyrate ⇌ 2-Oxoglutarate + L-Methionine | cytosol | 2.6.1.5, 2.6.1.57 | 1613_._133_._peg_._407 | -
5-Methyltetrahydrofolate:L-homocysteine S-methyltransferase | L-Methionine + Tetrahydrofolate → Homocysteine + 5-Methyltetrahydrofolate | cytosol | 2.1.1.13 | - | -
O-acetyl-L-homoserine:hydrogen sulfide S-(3-amino-3-carboxypropyl)transferase | H2S + O-Acetyl-L-homoserine → Acetate + Homocysteine | cytosol | 2.5.1.49, 4.2.99.10 | 1613_._133_._peg_._996 | -
3-Mercaptolactate:NAD+ oxidoreductase | NAD + 3-Mercaptolactate ⇌ NADH + H+ + Mercaptopyruvate | cytosol | 1.1.1.27 | 1613_._133_._peg_._1987 or 1613_._133_._peg_._418 or 1613_._133_._peg_._659 or 1613_._133_._peg_._986 | -
Succinyl-CoA:L-homoserine O-succinyltransferase | Succinyl-CoA + L-Homoserine → CoA + O-Succinyl-L-homoserine | cytosol | 2.3.1.46 | 1613_._133_._peg_._1012 or 1613_._133_._peg_._415 | -
O-Succinyl-L-homoserine succinate-lyase (deaminating; 2-oxobutanoate-forming) | H2O + O-Succinyl-L-homoserine → NH3 + Succinate + H+ + 2-Oxobutyrate | cytosol | 2.5.1.48, 4.3.1.- | 1613_._133_._peg_._996 | -
O3-acetyl-L-serine:hydrogen-sulfide 2-amino-2-carboxyethyltransferase | H2S + O-Acetyl-L-serine → Acetate + L-Cysteine | cytosol | 2.5.1.47, 2.5.1.65 | 1613_._133_._peg_._416 | -
L-Cysteine hydrogen-sulfide-lyase (deaminating; pyruvate-forming) | H2O + L-Cysteine → NH3 + Pyruvate + H+ + H2S | cytosol | 4.1.99.1, 4.4.1.1, 4.4.1.28 | 1613_._133_._peg_._1215 or 1613_._133_._peg_._995 | -

Genes: 1613_._133_._peg_._655, 1613_._133_._peg_._1014, 1613_._133_._peg_._416, 1613_._133_._peg_._996, 1613_._133_._peg_._1215, 1613_._133_._peg_._995, 1613_._133_._peg_._1684, 1613_._133_._peg_._883, 1613_._133_._peg_._1987, 1613_._133_._peg_._418, 1613_._133_._peg_._659, 1613_._133_._peg_._986, 1613_._133_._peg_._407, 1613_._133_._peg_._1012, 1613_._133_._peg_._415

Subsystem: Cysteine and methionine metabolism